De Novo Triacylglycerol Biosynthesis TG(16:0/16:0/20:5(5Z,8Z,11Z,14Z,17Z)) (SMP0085738, PW086757)

Organism: Caenorhabditis elegans
Category: Metabolic

Description:
A triglyceride (TG, triacylglycerol, TAG, or triacylglyceride) is an ester derived from glycerol and three fatty acids. Triglycerides are the main constituents of body fat in humans and other animals, as well as vegetable fat (Wikipedia). De novo biosynthesis of triglycerides is also known as the phosphatidic acid pathway. All membrane-localized enzymes are coloured dark green in the image. First, dihydroxyacetone phosphate (or glycerone phosphate) from glycolysis is used by the cytoplasmic enzyme glycerol-3-phosphate dehydrogenase [NAD(+)] to synthesize sn-glycerol 3-phosphate. Second, the mitochondrial outer membrane enzyme glycerol-3-phosphate acyltransferase esterifies an acyl-group to the sn-1 position of sn-glycerol 3-phosphate to form 1-acyl-sn-glycerol 3-phosphate (lysophosphatidic acid or LPA). The next three steps are localized to the endoplasmic reticulum membrane. The enzyme 1-acyl-sn-glycerol-3-phosphate acyltransferase converts LPA into phosphatidic acid (1,2-diacyl-sn-glycerol 3-phosphate) by esterifying an acyl-group to the sn-2 position of the glycerol backbone. Next, phosphatidate phosphatase catalyzes the conversion of phosphatidic acid into diacylglycerol. Last, the enzyme diacylglycerol O-acyltransferase synthesizes triacylglycerol from diacylglycerol and a fatty acyl-CoA.

Proteins:
Probable glycerol-3-phosphate dehydrogenase 2 (gpdh-2, P34517); O-acyltransferase (mboa-2, Q9NCE1); LiPIN (Mammalian lipodystrophy associated) homolog (lpin-1, Q9XXT5); Putative 1-acyl-sn-glycerol-3-phosphate acyltransferase acl-1 (acl-1, Q93841); Probable glycerol-3-phosphate acyltransferase, mitochondrial (acl-6, Q22949)

Metabolites:
Coenzyme A; DG(16:0/16:0/0:0); Dihydroxyacetone phosphate; Eicosapentaenoyl-CoA; Glycerol 3-phosphate; Hydrogen Ion; LPA(16:0/0:0); NAD; NADH; PA(16:0/16:0); Palmityl-CoA; Phosphate; TG(16:0/16:0/20:5(5Z,8Z,11Z,14Z,17Z)); Water

Reactions:
1. NADH + Dihydroxyacetone phosphate + Hydrogen Ion => NAD + Glycerol 3-phosphate; catalysed by Glycerol-3-phosphate dehydrogenase [NAD(+)], cytoplasmic (gpdh-2)
2. Palmityl-CoA + Glycerol 3-phosphate => Coenzyme A + LPA(16:0/0:0); catalysed by Probable glycerol-3-phosphate acyltransferase, mitochondrial (acl-6)
3. Transport: LPA(16:0/0:0) [Mitochondrial Outer Membrane] => LPA(16:0/0:0) [Endoplasmic Reticulum Membrane]
4. Palmityl-CoA + LPA(16:0/0:0) => Coenzyme A + PA(16:0/16:0); catalysed by Putative 1-acyl-sn-glycerol-3-phosphate acyltransferase acl-1 (acl-1)
5. Water + PA(16:0/16:0) => DG(16:0/16:0/0:0) + Phosphate; catalysed by LiPIN (Mammalian lipodystrophy associated) homolog (lpin-1)
6. Eicosapentaenoyl-CoA + DG(16:0/16:0/0:0) => Coenzyme A + TG(16:0/16:0/20:5(5Z,8Z,11Z,14Z,17Z)); catalysed by O-acyltransferase (mboa-2)

Linked pathways:
Glycolysis via Dihydroxyacetone phosphate